One subsystem of Path2Models BMID000000140836, a genome-scale metabolic model of Kluyveromyces lactis (strain ATCC 8585 / CBS 2359 / DSM 70799 / NBRC 1267 / NRRL Y-1140 / WM37): 1 reaction and 1 gene.
The model assigns no subsystems; reactions are grouped by the KEGG pathway of their KEGG reaction, so a group may be only a fragment of its pathway. Arrows are two-way because the pipeline did not curate directions.

- H(+) + malonyl-CoA(5-) + ADP + phosphate ⇌ acetyl-CoA(4-) + ATP + bicarbonate in the intracellular. Acetyl-CoA:carbon-dioxide ligase (ADP-forming) (EC 6.4.1.2), encoded by KLLA0F06072g.

Subsystem: Aflatoxin biosynthesis